# Ascorbate and aldarate metabolism - Corynebacterium sp. sy039
KEGG pathway cory00053
Organism: Corynebacterium sp. sy039 (Prokaryotes > Bacteria > Actinomycetota > Corynebacterium)
Projected from a reference pathway through KEGG orthologs, so not all of it need apply to this organism.
Class: Metabolism > Carbohydrate metabolism

Reactions:
* UDP-glucose => UDP-glucuronate. UDP-glucose + H2O + 2 NAD+ <=> UDP-glucuronate + 2 NADH + 2 H+ (R00286, EC 1.1.1.22). Catalysed by UDPglucose 6-dehydrogenase: FQV43_00680.
* Ascorbate => L-Ascorbate 6-phosphate. Protein N(pi)-phospho-L-histidine + Ascorbate <=> Protein histidine + L-Ascorbate 6-phosphate (R07671, EC 2.7.1.194). Catalysed by ascorbate PTS system EIIC component: FQV43_07365.
